ATP-driven transport in an organism or community that the file does not name
Subsystem of SRR9274807.asm1 (Gibbons-Lab/2021_microbiome_course_data), a genome-scale metabolic model of an organism or community that the file does not name. It holds 12 reactions and 15 genes.
The model file names no subsystems; reactions are grouped by the subsystem or pathway that their identifiers have in BiGG, VMH, KEGG or MetaCyc, so a group may be only a fragment of its pathway.

- L-Arginine [extracellular space] + ATP [cytosol] + H2O [cytosol] → ADP [cytosol] + L-Arginine [cytosol] + H+ [cytosol] + Phosphate [cytosol]. L-arginine transport via ABC system (EC 3.6.3.21), encoded by k141_13_54 or k141_35_3 or k141_49_3 or k141_57_6 or (k141_49_3 and k141_57_7) or (k141_49_3 and k141_49_4 and k141_57_7). Rhea 29879, 29880; MetaNetX MNXR95952.
- L-Asparagine [extracellular space] + ATP [cytosol] + H2O [cytosol] → ADP [cytosol] + L-Asparagine [cytosol] + H+ [cytosol] + Phosphate [cytosol]. L-asparagine transport via ABC system, encoded by k141_13_54 or k141_35_3 or k141_49_3 or k141_57_6. MetaNetX MNXR96065.
- ATP [cytosol] + Glycine [extracellular space] + H2O [cytosol] → ADP [cytosol] + Glycine [cytosol] + H+ [cytosol] + Phosphate [cytosol]. Glycine transport via ABC system, encoded by k141_13_54 or k141_35_3 or k141_49_3 or k141_57_6. MetaNetX MNXR100367.
- ATP [cytosol] + H2O [cytosol] + L-Lysine [extracellular space] → ADP [cytosol] + H+ [cytosol] + L-Lysine [cytosol] + Phosphate [cytosol]. L-lysine transport via ABC system (EC 3.6.3.21), encoded by k141_13_51 or k141_13_54 or k141_35_3 or k141_49_3 or k141_57_6. Rhea 29887, 29888; MetaNetX MNXR101265.
- ATP [cytosol] + H2O [cytosol] + Sodium [extracellular space] → ADP [cytosol] + H+ [cytosol] + Sodium [cytosol] + Phosphate [cytosol]. NAabc, encoded by k141_11_51 or k141_48_67.
- ATP [cytosol] + H2O [cytosol] + Nitrate [extracellular space] → ADP [cytosol] + H+ [cytosol] + Nitrate [cytosol] + Phosphate [cytosol]. NO3abc, encoded by k141_13_27.
- ATP [cytosol] + H2O [cytosol] + L-Phenylalanine [extracellular space] → ADP [cytosol] + H+ [cytosol] + L-Phenylalanine [cytosol] + Phosphate [cytosol]. PHEabc, encoded by k141_13_54 or k141_35_3 or k141_49_3 or k141_57_6.
- ATP [cytosol] + H2O [cytosol] + Raffinose [extracellular space] → ADP [cytosol] + H+ [cytosol] + Phosphate [cytosol] + Raffinose [cytosol]. Raffinose transport via ABC system (import), encoded by k141_17_84. MetaNetX MNXR103417.
- ATP [cytosol] + H2O [cytosol] + L-Serine [extracellular space] → ADP [cytosol] + H+ [cytosol] + Phosphate [cytosol] + L-Serine [cytosol]. L-serine transport via ABC system, encoded by k141_13_54 or k141_35_3 or k141_49_3 or k141_57_6. MetaNetX MNXR104351.
- ATP [cytosol] + H2O [cytosol] + L-Threonine [extracellular space] → ADP [cytosol] + H+ [cytosol] + Phosphate [cytosol] + L-Threonine [cytosol]. L-threonine transport via ABC system, encoded by k141_13_54 or k141_35_3 or k141_49_3 or k141_57_6 or (k141_45_43 and k141_45_44 and k141_45_45 and k141_45_46). MetaNetX MNXR104849.
- ATP [cytosol] + H2O [cytosol] + L-Tryptophan [extracellular space] → ADP [cytosol] + H+ [cytosol] + Phosphate [cytosol] + L-Tryptophan [cytosol]. TRPabc, encoded by k141_13_54 or k141_35_3 or k141_49_3 or k141_57_6.
- ATP [cytosol] + H2O [cytosol] + L-Tyrosine [extracellular space] → ADP [cytosol] + H+ [cytosol] + Phosphate [cytosol] + L-Tyrosine [cytosol]. TYRabc, encoded by k141_13_54 or k141_35_3 or k141_49_3 or k141_57_6.